2702.94 (emmamglass/bacterialvaginosis_interactions): Glycerophospholipid metabolism
Organism: Gardnerella vaginalis
13 reactions and 11 genes.
The model file names no subsystems; reactions are grouped by the subsystem or pathway that their identifiers have in BiGG, VMH, KEGG or MetaCyc, so a group may be only a fragment of its pathway.
Identifiers like rup:DTQ70_21015 are KEGG genes, often of other species, which seem to stand in for this genome's matching genes.

1. Glycerophosphodiester phosphodiesterase (Glycerophosphoethanolamine), EC 3.1.4.2, 3.1.4.46
   Glycerophosphoethanolamine + H2O => Aminoethanol + H+ + Glycerol-3-phosphate  (cytosol)
   Genes: rup:DTQ70_21015

2. 1.1.1.8-RXN, EC 1.1.1.94
   NAD + Glycerol-3-phosphate <=> Glycerone-phosphate + NADH + H+  (cytosol)
   Genes: bang:BBAG_0165

3. Glycerol-3-Phosphate Dehydrogenase (Nad(P)+)-(Nadp), EC 1.1.1.94
   NADP + Glycerol-3-phosphate <=> NADPH + H+ + Glycerone-phosphate  (cytosol)
   Genes: bang:BBAG_0165

4. CDPdiacylglycerol:sn-glycerol-3-phosphate 3-phosphatidyltransferase, EC 2.7.8.5
   Glycerol-3-phosphate + CDP-diacylglycerol <=> CMP + H+ + Phosphatidylglycerophosphate  (cytosol)
   Genes: sij:SCIP_0777 or sij:SCIP_0670

5. Phosphatidylglycerophosphate phosphohydrolase, EC 3.1.3.27
   Phosphatidylglycerophosphate + H2O <=> Phosphate + Phosphatidylglycerol  (cytosol)
   Genes: pit:PIN17_A0288

6. cardiolipin synthase, EC 2.7.8.-
   2 Phosphatidylglycerol <=> Cardiolipin + Glycerol  (cytosol)
   Genes: caba:SBC2_45820 or rix:RO1_27020

7. Cdp-Diacylglycerol:Phosphatidylglycerol 3-Phosphatidyltransferase, EC 2.7.8.-
   CDP-diacylglycerol + Phosphatidylglycerol <=> Cardiolipin + CMP + H+  (cytosol)
   Genes: sij:SCIP_0709 or frp:AX769_01730

8. CTP:sn-glycerol-3-phosphate cytidylyltransferase, EC 2.7.7.39
   CTP + Glycerol-3-phosphate <=> PPi + CDPglycerol  (cytosol)

9. Sn-Glycero-3-Phosphocholine Glycerophosphohydrolase, EC 3.1.4.2, 3.1.4.46
   Glycerophosphocholine + H2O => Choline + H+ + Glycerol-3-phosphate  (cytosol)
   Genes: rup:DTQ70_21015

10. Phsophatidyl-L-serine carboxy-lyase, EC 4.1.1.65
   ps_BS + H+ <=> Phosphatidylethanolamine + CO2  (cytosol)
   Genes: tth:TT_C0815

11. Phosphatidylethanolamine Ethanolaminephosphohydrolase, EC 3.1.4.3
   H2O + Phosphatidylethanolamine <=> H+ + Phosphoethanolamine + 1,2-Diacyl-sn-glycerol  (cytosol)

12. Ethanolamine-Phosphate Phosphate-Lyase (Deaminating; Acetaldehyde-Forming), EC 4.2.3.2
   Phosphoethanolamine + H2O => Phosphate + NH3 + Acetaldehyde  (cytosol)

13. CTP:phosphatidate cytidyltransferase, EC 2.7.7.41
   1,2-diacyl-sn-glycerol 3-phosphate + CTP <=> PPi + CDP-diacylglycerol  (cytosol)
   Genes: pdo:PSDT_0781

Genes: caba:SBC2_45820, rix:RO1_27020, bang:BBAG_0165, rup:DTQ70_21015, sij:SCIP_0709, frp:AX769_01730, pit:PIN17_A0288, sij:SCIP_0777, sij:SCIP_0670, tth:TT_C0815, pdo:PSDT_0781